One subsystem of AGORA2 Enterococcus casseliflavus EC20, a genome-scale metabolic model of Enterococcus casseliflavus EC20, version 2.01: 4 reactions and 14 genes.

1. Retinol Dehydrogenase (All-Trans), EC 1.1.1.1, 1.1.1.105
   Nicotinamide adenine dinucleotide + All-trans-Retinol ⇌ proton + Nicotinamide adenine dinucleotide - reduced + All-trans-Retinal  (cytosol)
   Genes: WP_050979034.1 or ECBG_RS0103230 or ECBG_RS0107130 or WP_015509899.1 or WP_015509288.1 or WP_015509654.1 or ECBG_RS0104990 or ECBG_RS0104395 or ECBG_RS0114070 or ECBG_RS0108155

2. Retinol Isomerase (11-Cis), EC 5.2.1.7
   All-trans-Retinol ⇌ 11-cis-retinol  (cytosol)
   Genes: WP_015510444.1 or WP_010749804.1

3. Long-Chain-Alcohol O-Fatty-Acyltransferase, EC 2.3.1.75, 2.3.1.76, 2.3.1.135
   Palmitoyl-CoA (n-C16:0CoA) + 11-cis-retinol ⇌ 11-Cis-Retinyl-Palmitate + Coenzyme A  (cytosol)
   Genes: pta [WP_005228517.1] or ECBG_RS0108215

4. Acyl-CoA:retinol O-acyltransferase
   Acyl coenzyme A + All-trans-Retinol ⇌ Retinyl Ester + Coenzyme A + proton  (cytosol)
   Genes: pta [WP_005228517.1] or ECBG_RS0108215

Genes: pta, ECBG_RS0108215, WP_050979034.1, ECBG_RS0103230, ECBG_RS0107130, WP_015509899.1, WP_015509288.1, WP_015509654.1, ECBG_RS0104990, ECBG_RS0104395, ECBG_RS0114070, ECBG_RS0108155, WP_015510444.1, WP_010749804.1

Subsystem: Vitamin A metabolism